One subsystem of NL_bin_34_pep (JianfengLiu1/Biohydrogen_GEMs_iMeta), a genome-scale metabolic model of an organism or community that the file does not name: 13 reactions.
The model file names no subsystems; reactions are grouped by the subsystem or pathway that their identifiers have in BiGG, VMH, KEGG or MetaCyc, so a group may be only a fragment of its pathway.

reaction | equation | compartment | EC | gene rule | PMID
Acyl CoA dehydrogenase  cis tetradec 7 enoyl CoA | FAD + Tetradecenoyl-CoA (n-C14:1CoA) ⇌ FADH2 + Trans cis tetradeca 2 7 dienoyl CoA | cytosol | - | - | -
Stearoyl CoA desaturase  n C180CoA   n C181CoA | H+ + NADPH + O2 + Stearoyl-CoA (n-C18:0CoA) → 2 H2O + NADP+ + Octadecenoyl-CoA (n-C18:1CoA) | cytosol | 1.14.19.1 | - | -
Linoleoyl-CoA hydrolase (18:2(9Z,12Z)) | H2O + Linoleic coenzyme A → CoA + H+ + Linoleic acid (all cis C18:2) n-6 | cytosol | 3.1.2.2 | - | -
FAD_11 | CoA + FAD + NAD+ + Octanoyl-CoA (n-C8:0CoA) + 2 H+ → Acetyl-CoA + FADH2 + Hexacosanoyl-CoA + NADH | cytosol | - | - | -
FAD_12 | CoA + FAD + Hexacosanoyl-CoA + NAD+ → Acetyl-CoA + Butanoyl-CoA + FADH2 + NADH + 2 H+ | cytosol | - | - | -
FAD_13 | Butanoyl-CoA + CoA + FAD + 3 H2O + NAD+ → 2 Acetyl-CoA + FADH2 + 3 H+ + NADH | cytosol | - | - | -
Fatty acid oxidation (tetradecanoate) | ATP + 7 CoA + 6 FAD + 6 H2O + 6 NAD+ + Tetradecanoate (n-C14:0) → 7 Acetyl-CoA + AMP + 6 FADH2 + 6 H+ + 6 NADH + Diphosphate | cytosol | - | - | -
FAO11 | ATP + 8 CoA + 6 FAD + 7 H2O + Hexadecenoate (n-C16:1) + 7 NAD+ → 8 Acetyl-CoA + AMP + 6 FADH2 + 7 H+ + 7 NADH + Diphosphate | cytosol | - | - | -
Palmitoyl Coenzyme A Hydrolase | H2O + Vaccenyl coenzyme A → CoA + H+ + Vaccenic acid | cytosol | - | - | -
PLCD | H2O + Phosphatidyl 1D myo inositol → 1,2-Diacyl-sn-glycerol (dihexadecanoyl, n-C16:0) + H+ + 1D-myo-Inositol 1-phosphate | cytosol | - | - | -
PLIPA1E160 | H2O + Phosphatidylethanolamine (dihexadecanoyl, n-C16:0) → 2-Acyl-sn-glycero-3-phosphoethanolamine (n-C16:0) + H+ + Hexadecanoate (n-C16:0) | cytosol | 3.1.1.32 | - | -
Fatty acid synthase  n C181 | 4 H+ + Hexadecanoate (n-C16:0) + Malonyl CoA + 3 NADPH + O2 → CO2 + CoA + 3 H2O + 3 NADP+ + Octadecenoate (n-C18:1) | cytosol | - | - | -
PLIPA1E180 | H2O + Phosphatidylethanolamine (dioctadecanoyl, n-C18:0) → 2-Acyl-sn-glycero-3-phosphoethanolamine (n-C18:0) + H+ + Octadecanoate (n-C18:0) | cytosol | 3.1.1.32 | - | -

Subsystem: Fatty Acid Metabolism